Cardiolipin Biosynthesis CL(15:0/18:0/18:1(9Z)/20:4(5Z,8Z,11Z,14Z)) (SMP0097955, PW098978)

Organism: Drosophila melanogaster
Category: Metabolite Pathway / Metabolic

Reactions and transport
1. NADH + Dihydroxyacetone phosphate + Hydrogen Ion => NAD + Glycerol 3-phosphate; catalyst: Glycerol-3-phosphate dehydrogenase [NAD(+)], cytoplasmic (Gpdh)
2. Pentadecanoyl-CoA + Glycerol 3-phosphate => Coenzyme A + LPA(15:0/0:0); catalyst: BcDNA.GH07066 (mino)
3. Stearoyl-CoA + LPA(15:0/0:0) => PA(15:0/18:0) + Coenzyme A; catalyst: 1-acyl-sn-glycerol-3-phosphate acyltransferase (Agpat1)
4. Transport: PA(15:0/18:0) [Mitochondrial Outer Membrane] => PA(15:0/18:0) [Mitochondrial Inner Membrane]
5. PA(15:0/18:0) + Cytidine triphosphate => CDP-DG(15:0/18:0) + Pyrophosphate; catalyst: Phosphatidate cytidylyltransferase (CdsA-RA); EC 2.7.7.41
6. CDP-DG(15:0/18:0) + Glycerol 3-phosphate => Cytidine monophosphate + PGP(15:0/18:0); catalyst: CDP-diacylglycerol--glycerol-3-phosphate 3-phosphatidyltransferase (PL D); EC 2.7.8.5
7. Water + PGP(15:0/18:0) => PG(15:0/18:0) + Phosphate; catalyst: Phosphatidylglycerophosphatase and protein-tyrosine phosphatase 1 (PTPMT1)
8. CDP-DG(18:1(9Z)/20:4(5Z,8Z,11Z,14Z)) + PG(15:0/18:0) => Cytidine monophosphate + CL(15:0/18:0/18:1(9Z)/20:4(5Z,8Z,11Z,14Z)); catalyst: Probable cardiolipin synthase (CMP-forming) (CLS)

Linked pathways
Glycolysis via Dihydroxyacetone phosphate

Proteins
Phosphatidate cytidylyltransferase (CdsA-RA, B6IDT4); BcDNA.GH07066 (mino, Q9Y137); 1-acyl-sn-glycerol-3-phosphate acyltransferase (Agpat1, Q9VYJ4); Glycerol-3-phosphate dehydrogenase [NAD(+)], cytoplasmic (Gpdh, Q9VML0); CDP-diacylglycerol--glycerol-3-phosphate 3-phosphatidyltransferase (PL D, Q9VE36); Phosphatidylglycerophosphatase and protein-tyrosine phosphatase 1 (PTPMT1, Q9VCI6); Probable cardiolipin synthase (CMP-forming) (CLS, Q9VBN4)

Metabolites
CDP-DG(15:0/18:0); CDP-DG(18:1(9Z)/20:4(5Z,8Z,11Z,14Z)); CL(15:0/18:0/18:1(9Z)/20:4(5Z,8Z,11Z,14Z)); Coenzyme A; Cytidine monophosphate; Cytidine triphosphate; Dihydroxyacetone phosphate; Glycerol 3-phosphate; Hydrogen Ion; LPA(15:0/0:0); NAD; NADH; PA(15:0/18:0); PG(15:0/18:0); PGP(15:0/18:0); Pentadecanoyl-CoA; Phosphate; Pyrophosphate; Stearoyl-CoA; Water

Summary
Cardiolipin (CL) is an important component of the inner mitochondrial membrane where it constitutes about 20% of the total lipid composition. It is essential for the optimal function of numerous enzymes that are involved in mitochondrial energy metabolism (Wikipedia). Cardiolipin biosynthesis occurs mainly in the mitochondria, but there also exists an alternative synthesis route for CDP-diacylglycerol that takes place in the endoplasmic reticulum. This second route may supplement this pathway. All membrane-localized enzymes are coloured dark green in the image. First, dihydroxyacetone phosphate (or glycerone phosphate) from glycolysis is used by the cytosolic enzyme glycerol-3-phosphate dehydrogenase [NAD(+)] to synthesize sn-glycerol 3-phosphate. Second, the mitochondrial outer membrane enzyme glycerol-3-phosphate acyltransferase esterifies an acyl-group to the sn-1 position of sn-glycerol 3-phosphate to form 1-acyl-sn-glycerol 3-phosphate (lysophosphatidic acid or LPA). Third, the enzyme 1-acyl-sn-glycerol-3-phosphate acyltransferase converts LPA into phosphatidic acid (PA or 1,2-diacyl-sn-glycerol 3-phosphate) by esterifying an acyl-group to the sn-2 position of the glycerol backbone. PA is then transferred to the inner mitochondrial membrane to continue cardiolipin synthesis. Fourth, magnesium-dependent phosphatidate cytidylyltransferase catalyzes the conversion of PA into CDP-diacylglycerol. Fifth, CDP-diacylglycerol--glycerol-3-phosphate 3-phosphatidyltransferase synthesizes phosphatidylglycerophosphate (PGP). Sixth, phosphatidylglycerophosphatase and protein-tyrosine phosphatase dephosphorylates PGP to form phosphatidylglycerol (PG). Last, cardiolipin synthase catalyzes the synthesis of cardiolipin by transferring a phosphatidyl group from a second CDP-diacylglycerol to PG. It requires a divalent metal cation cofactor.

References
PMID 21676256, PMID 22409430, PMID 21985965, PMID 10731132, PMID 12537568, PMID 12537572